1292.160 (emmamglass/Bacterial_Pathogens_GENRE_Database): Drug metabolism - cytochrome P450
Organism: Staphylococcus warneri
4 reactions and 5 genes.
The model file names no subsystems; reactions are grouped by the subsystem or pathway that their identifiers have in BiGG, VMH, KEGG or MetaCyc, so a group may be only a fragment of its pathway.
Gene identifiers with a prefix, such as reh:H16_B1699, appear to be sequence matches in KEGG and can belong to other species.

reaction | equation | compartment | EC | gene rule | PMID
rxn11834_c: 2-phenyl-1,3-propanediol monocarbamate:NAD+ oxidoreductase | 2-Phenyl-1,3-propanediol monocarbamate + NAD <-> 3-Carbamoyl-2-phenylpropionaldehyde + NADH + H+ | cytosol | 1.1.1.1 | reh:H16_B1699 or std:SPPN_10495 or ene:ENT_01630 | -
rxn11838_c: 4-hydroxy-5-phenyltetrahydro-1,3-oxazin-2-one:NAD+ oxidoreductase | 4-Hydroxy-5-phenyltetrahydro-1,3-oxazin-2-one + NAD -> 5-Phenyl-1,3-oxazinane-2,4-dione + NADH + H+ | cytosol | 1.1.1.1 | reh:H16_B1699 or std:SPPN_10495 or ene:ENT_01630 | -
rxn11809_c: alcophosphamide:NAD+ oxidoreductase | Aldophosphamide + NADH + H+ <-> Alcophosphamide + NAD | cytosol | 1.1.1.1 | reh:H16_B1699 or std:SPPN_10495 or ene:ENT_01630 | -
rxn11808_c: 4-Glutathionyl Cyclophosphamide Hydrolase | GSH + Aldophosphamide <-> 4-Glutathionyl cyclophosphamide + H2O | cytosol | 2.5.1.18 | sas:SAS0873 or abs:AZOBR_p1130155 | -

Genes: reh:H16_B1699, std:SPPN_10495, ene:ENT_01630, sas:SAS0873, abs:AZOBR_p1130155